Valine, leucine and isoleucine degradation in Fusobacterium necrophorum subsp funduliforme ATCC 51357
Subsystem of EMBL GEMs Fusobacterium necrophorum subsp funduliforme ATCC 51357, a genome-scale metabolic model of Fusobacterium necrophorum subsp funduliforme ATCC 51357. It holds 4 reactions and 2 genes.
The model file names no subsystems; reactions are grouped by the subsystem or pathway that their identifiers have in BiGG, VMH, KEGG or MetaCyc, so a group may be only a fragment of its pathway.

reaction | equation | compartment | EC | gene rule | PMID
ECOAH9ir: 2 Methylprop 2 enoyl CoA  2 Methylbut 2 enoyl CoA | H2O + Trans-2-Methylbut-2-enoyl-CoA <-> (S)-3-Hydroxy-2-methylbutyryl-CoA | cytosol | 4.2.1.17 | WP_005956770.1 | -
HACD9: 3 hydroxyacyl CoA dehydrogenase  2 Methylacetoacetyl CoA | NAD+ + (S)-3-Hydroxy-2-methylbutyryl-CoA <-> H+ + NADH + 2-Methyl-3-acetoacetyl-CoA | cytosol | 1.1.1.35 | - | -
MACCOAT: 2-Methylacetyl-CoA thiolase | CoA + 2-Methyl-3-acetoacetyl-CoA -> Acetyl-CoA + Propanoyl-CoA | cytosol | 2.3.1.9 | WP_005959342.1 | -
OIVD3: 2-oxoisovalerate dehydrogenase (acylating; 3-methyl-2-oxopentanoate) | (S)-3-Methyl-2-oxopentanoate + CoA + NAD+ -> CO2 + NADH + 2-Methylbutanoyl-CoA | cytosol | 1.2.1.25 | - | -

Genes: WP_005956770.1, WP_005959342.1